One subsystem of Path2Models BMID000000142792, a genome-scale metabolic model of Chlamydia trachomatis L1/224: 2 reactions and 7 genes.
The model assigns no subsystems; reactions are grouped by the KEGG pathway of their KEGG reaction, so a group may be only a fragment of its pathway. Arrows are two-way because the pipeline did not curate directions.

1. acyl-CoA:1-acyl-sn-glycerol-3-phosphate 2-O-acyltransferase, EC 2.3.1.51
   a 1,2-diacylglycerol-3-phosphate + CoA <=> 1-acyl-sn-glycerol 3-phosphate + acyl-CoA  (intracellular)
   Genes: L1224_00473 or L1224_00824 or MetaCyc_GJU4_480_MONOMER or MetaCyc_GJU4_824_MONOMER
   KEGG R02241

2. acyl-CoA:sn-glycerol-3-phosphate 1-O-acyltransferase, EC 2.3.1.15
   CoA + 1-acyl-sn-glycerol 3-phosphate <=> acyl-CoA + sn-glycerol 3-phosphate(2-)  (intracellular)
   Genes: L1224_00858 or L1224_00863 or MetaCyc_GJU4_858_MONOMER
   KEGG R00851

Subsystem: Glycerolipid metabolism